One subsystem of AGORA2 Erysipelatoclostridium nov ERR2221185, a genome-scale metabolic model of Erysipelatoclostridium nov ERR2221185, version 2.01: 18 reactions and 25 genes.

reaction | equation | compartment | EC | gene rule | PMID
aldehyde dehydrogenase (aminoacetaldehyde, nad[c]) | Aminoacetaldehyde + H2O + NAD+ <-> Glycine + 2 H+ + NADH | cytosol | 1.2.1.3 | ERR2221185.contigs.RAST.CDS.1502 or ERR2221185.contigs.RAST.CDS.774 | -
acetaldehyde dehydrogenase (acetylating) | Acetaldehyde + CoA + NAD+ <-> Acetyl-CoA + H+ + NADH | cytosol | 1.2.1.10 | ERR2221185.contigs.RAST.CDS.2842 | -
Acetyl-CoA:carbon-dioxide ligase (ADP-forming) | Acetyl-CoA + Carboxybiotin-carboxyl-carrier protein -> Holocarboxylase (biotin covalent bound to Lys residue of apoC) + Malonyl-CoA | cytosol | 6.4.1.2 | ERR2221185.contigs.RAST.CDS.913 and ERR2221185.contigs.RAST.CDS.914 | -
Pyruvate-flavodoxin oxidoreductase (EC 1.2.7.-) | Acetyl-CoA + CO2 + Reduced ferredoxin <-> CoA + Oxidized ferredoxin + H+ + Pyruvate | cytosol | 1.2.7.1 | ERR2221185.contigs.RAST.CDS.240 | -
D-Lactate Dehydrogenase | D-lactate + NAD+ <-> H+ + NADH + Pyruvate | cytosol | 1.1.1.28 | ERR2221185.contigs.RAST.CDS.422 | -
pyruvate formate lyase | CoA + Pyruvate -> Acetyl-CoA + Formate | cytosol | 2.3.1.54 | (ERR2221185.contigs.RAST.CDS.819 or ERR2221185.contigs.RAST.CDS.2106 or ERR2221185.contigs.RAST.CDS.2497 or ERR2221185.contigs.RAST.CDS.262) or (ERR2221185.contigs.RAST.CDS.820 or ERR2221185.contigs.RAST.CDS.2107 or ERR2221185.contigs.RAST.CDS.263 or ERR2221185.contigs.RAST.CDS.2498) | -
alcohol dehydrogenase (glycerol) | D-Glyceraldehyde + H+ + NADH <-> Glycerol + NAD+ | cytosol | 1.1.1.1 | ERR2221185.contigs.RAST.CDS.2842 or ERR2221185.contigs.RAST.CDS.1015 | -
alcohol dehydrogenase (butanol) | butanol + NAD+ <-> Butanal + H+ + NADH | cytosol | 1.1.1.- | (ERR2221185.contigs.RAST.CDS.1002 or ERR2221185.contigs.RAST.CDS.592) and unknown gene | -
D-Lactate dehydrogenase irreversible | 2 Ferricytochrome c + D-lactate -> 2 Ferrocytochrome C + 2 H+ + Pyruvate | cytosol | 1.1.2.4, 1.1.2.5 | ERR2221185.contigs.RAST.CDS.422 | -
D-lactate dehydrogenase | D-lactate + Ubiquinone-8 -> Pyruvate + Ubiquinol-8 | cytosol | 1.1.2.4 | ERR2221185.contigs.RAST.CDS.422 | -
L-Lactate dehydrogenase, irreversible | 2 Ferricytochrome c + L-lactate -> 2 Ferrocytochrome C + 2 H+ + Pyruvate | cytosol | - | ERR2221185.contigs.RAST.CDS.1347 | -
L-Lactate dehydrogenase (ubiquinone) | L-lactate + Ubiquinone-8 -> Pyruvate + Ubiquinol-8 | cytosol | 1.1.2.3 | ERR2221185.contigs.RAST.CDS.1347 | -
L-Lactate dehydrogenase (menaquinone) | L-lactate + Menaquinone 8 -> Menaquinol 8 + Pyruvate | cytosol | 1.1.2.3 | ERR2221185.contigs.RAST.CDS.1347 | -
Malic Enzyme (NADP) | L-malate + NADP+ -> CO2 + NADPH + Pyruvate | cytosol | 1.1.1.40 | ERR2221185.contigs.RAST.CDS.225 | -
Methylglyoxal Synthase | Dihydroxyacetone phosphate -> methylglyoxal + phosphate | cytosol | 4.2.3.3 | ERR2221185.contigs.RAST.CDS.622 | -
Lactoylglutathione Lyase | Reduced glutathione + methylglyoxal -> (R)-S-lactoylglutathionate(1-) | cytosol | 4.4.1.5 | ERR2221185.contigs.RAST.CDS.1852 | -
acetate kinase | Acetate + ATP <-> Acetyl phosphate + ADP | cytosol | 2.7.2.1 | ERR2221185.contigs.RAST.CDS.1618 or ERR2221185.contigs.RAST.CDS.1287 | -
acylphosphatase (2) | Acetyl phosphate + H2O -> Acetate + H+ + phosphate | cytosol | 3.6.1.7 | ERR2221185.contigs.RAST.CDS.2159 | -

Genes: ERR2221185.contigs.RAST.CDS.1502, ERR2221185.contigs.RAST.CDS.774, ERR2221185.contigs.RAST.CDS.2842, ERR2221185.contigs.RAST.CDS.913, ERR2221185.contigs.RAST.CDS.914, ERR2221185.contigs.RAST.CDS.1618, ERR2221185.contigs.RAST.CDS.1287, ERR2221185.contigs.RAST.CDS.2159, ERR2221185.contigs.RAST.CDS.1015, ERR2221185.contigs.RAST.CDS.1002, ERR2221185.contigs.RAST.CDS.592, ERR2221185.contigs.RAST.CDS.422, ERR2221185.contigs.RAST.CDS.1852, ERR2221185.contigs.RAST.CDS.1347, ERR2221185.contigs.RAST.CDS.225, ERR2221185.contigs.RAST.CDS.622, ERR2221185.contigs.RAST.CDS.819, ERR2221185.contigs.RAST.CDS.2106, ERR2221185.contigs.RAST.CDS.2497, ERR2221185.contigs.RAST.CDS.262, ERR2221185.contigs.RAST.CDS.820, ERR2221185.contigs.RAST.CDS.2107, ERR2221185.contigs.RAST.CDS.263, ERR2221185.contigs.RAST.CDS.2498, ERR2221185.contigs.RAST.CDS.240

Subsystem: Pyruvate metabolism